Organism: Rattus norvegicus
Category: Metabolic

Description:
A triglyceride (TG, triacylglycerol, TAG, or triacylglyceride) is an ester derived from glycerol and three fatty acids. Triglycerides are the main constituents of body fat in humans and other animals, as well as vegetable fat. They are also present in the blood to enable the bidirectional transference of adipose fat and blood glucose from the liver, and are a major component of human skin oils (Wikipedia). De novo biosynthesis of triglycerides is also known as the phosphatidic acid pathway, and it is mainly associated with the liver and adipose tissue. All membrane-localized enzymes are coloured dark green in the image. First, dihydroxyacetone phosphate (or glycerone phosphate) from glycolysis is used by the cytosolic enzyme glycerol-3-phosphate dehydrogenase [NAD(+)] to synthesize sn-glycerol 3-phosphate. Second, the mitochondrial outer membrane enzyme glycerol-3-phosphate acyltransferase esterifies an acyl-group to the sn-1 position of sn-glycerol 3-phosphate to form 1-acyl-sn-glycerol 3-phosphate (lysophosphatidic acid or LPA). The next three steps are localized to the endoplasmic reticulum membrane. The enzyme 1-acyl-sn-glycerol-3-phosphate acyltransferase converts LPA into phosphatidic acid (1,2-diacyl-sn-glycerol 3-phosphate) by esterifying an acyl-group to the sn-2 position of the glycerol backbone. Next, magnesium-dependent phosphatidate phosphatase catalyzes the conversion of phosphatidic acid into diacylglycerol. Last, the enzyme diacylglycerol O-acyltransferase synthesizes triacylglycerol from diacylglycerol and a fatty acyl-CoA.

Reactions and transport:
1. NADH + Dihydroxyacetone phosphate + Hydrogen Ion => NAD + Glycerol 3-phosphate; catalysed by Glycerol-3-phosphate dehydrogenase [NAD(+)], cytoplasmic (Gpd1l)
2. Heneicosanoyl-CoA + Glycerol 3-phosphate => Coenzyme A + LPA(21:0/0:0); catalysed by Glycerol-3-phosphate acyltransferase 2, mitochondrial (Gpat2)
3. Transport: LPA(21:0/0:0) [Mitochondrial Outer Membrane] => LPA(21:0/0:0) [Endoplasmic Reticulum Membrane]
4. Heneicosanoyl-CoA + LPA(21:0/0:0) => Coenzyme A + PA(21:0/21:0); catalysed by 1-acylglycerol-3-phosphate O-acyltransferase 1
5. Water + PA(21:0/21:0) => Phosphate + DG(21:0/21:0/0:0); catalysed by Lipin 2
6. Isotetracosanoyl-CoA + DG(21:0/21:0/0:0) => Coenzyme A + TG(21:0/21:0/i-24:0); catalysed by Diacylglycerol O-acyltransferase (Dgat1)

Linked pathways:
Glycolysis via Dihydroxyacetone phosphate

Proteins:
Glycerol-3-phosphate dehydrogenase [NAD(+)] (Gpd1l, D3ZAP9); Glycerol-3-phosphate acyltransferase 2, mitochondrial (Gpat2, D3ZI76); 1-acylglycerol-3-phosphate O-acyltransferase 1; Lipin 2; Diacylglycerol O-acyltransferase 1 (Dgat1, Q9ERM3)

Metabolites:
Coenzyme A; DG(21:0/21:0/0:0); Dihydroxyacetone phosphate; Glycerol 3-phosphate; Heneicosanoyl-CoA; Hydrogen Ion; Isotetracosanoyl-CoA; LPA(21:0/0:0); NAD; NADH; PA(21:0/21:0); Phosphate; TG(21:0/21:0/i-24:0); Water

Pathway: De Novo Triacylglycerol Biosynthesis TG(21:0/21:0/i-24:0) (SMP0105865, PW106906)